Metabolic pathways - Dehalobacter sp. CF (part 2 of 5)
KEGG pathway dec01100
Organism: Dehalobacter sp. CF (Prokaryotes > Bacteria > Clostridia > Dehalobacter)
Genes are placed on KEGG's reference pathway by orthology. The organism may not use every step.

[Pyrimidine ribonucleotide biosynthesis, UMP => UDP/UTP,CDP/CTP (module M00052, complete in this genome)]
1) UMP <=> UDP. ATP + UMP <=> ADP + UDP (R00158, EC 2.7.4.22). Catalysed by uridylate kinase: DCF50_p2099.
2) UDP <=> UTP. ATP + UDP <=> ADP + UTP (R00156, EC 2.7.4.6). Catalysed by nucleoside-diphosphate kinase: DCF50_p340.
3) UTP <=> CTP. ATP + UTP + Ammonia <=> ADP + Orthophosphate + CTP (R00571, EC 6.3.4.2). Catalysed by CTP synthase: DCF50_p2905. Alternatively: ATP + UTP + L-Glutamine + H2O <=> ADP + Orthophosphate + CTP + L-Glutamate (R00573, EC 6.3.4.2). Catalysed by CTP synthase: DCF50_p2905.
4) CTP <=> CDP. ATP + CDP <=> ADP + CTP (R00570, EC 2.7.4.6). Catalysed by nucleoside-diphosphate kinase: DCF50_p340.

[NAD biosynthesis, aspartate => quinolinate => NAD (module M00115, complete in this genome)]
1) L-Aspartate <=> Iminoaspartate. L-Aspartate + Oxygen <=> Iminoaspartate + Hydrogen peroxide (R00481, EC 1.4.3.16). Catalysed by L-aspartate oxidase: DCF50_p350.
2) Iminoaspartate <=> Quinolinate. Quinolinate + 2 H2O + Orthophosphate <=> Iminoaspartate + Glycerone phosphate (R04292, EC 2.5.1.72). Catalysed by quinolinate synthase: DCF50_p349.
3) Quinolinate <=> Nicotinate D-ribonucleotide. Nicotinate D-ribonucleotide + Diphosphate + CO2 <=> Quinolinate + 5-Phospho-alpha-D-ribose 1-diphosphate (R03348, EC 2.4.2.19). Catalysed by nicotinate-nucleotide pyrophosphorylase (carboxylating): DCF50_p351.
4) Nicotinate D-ribonucleotide <=> Deamino-NAD+. ATP + Nicotinate D-ribonucleotide <=> Diphosphate + Deamino-NAD+ (R03005, EC 2.7.7.18). Catalysed by nicotinate-nucleotide adenylyltransferase: DCF50_p2595.
5) Deamino-NAD+ <=> NAD+. ATP + Deamino-NAD+ + Ammonia <=> AMP + Diphosphate + NAD+ (R00189, EC 6.3.1.5). Catalysed by NAD+ synthase: DCF50_p1840.

[Pentose phosphate pathway, non-oxidative phase, fructose-6P => ribose-5P (module M00007, complete in this genome)]
1) D-Fructose 6-phosphate + D-Glyceraldehyde 3-phosphate <=> D-Erythrose 4-phosphate + D-Xylulose 5-phosphate (R01067, EC 2.2.1.1). Catalysed by transketolase: DCF50_p1570, DCF50_p1571, DCF50_p2853, DCF50_p2854.
2) D-Erythrose 4-phosphate + D-Fructose 6-phosphate <=> Sedoheptulose 7-phosphate + D-Glyceraldehyde 3-phosphate. Sedoheptulose 7-phosphate + D-Glyceraldehyde 3-phosphate <=> D-Erythrose 4-phosphate + D-Fructose 6-phosphate (R08575, EC 2.2.1.2). Catalysed by transaldolase: DCF50_p2900.
3) Sedoheptulose 7-phosphate + D-Glyceraldehyde 3-phosphate <=> D-Ribose 5-phosphate + D-Xylulose 5-phosphate (R01641, EC 2.2.1.1). Catalysed by transketolase: DCF50_p1570, DCF50_p1571, DCF50_p2853, DCF50_p2854.
4) D-Xylulose 5-phosphate <=> D-Ribulose 5-phosphate. D-Ribulose 5-phosphate <=> D-Xylulose 5-phosphate (R01529, EC 5.1.3.1). Catalysed by ribulose-phosphate 3-epimerase: DCF50_p2178.
5) D-Ribulose 5-phosphate <=> D-Ribose 5-phosphate. D-Ribose 5-phosphate <=> D-Ribulose 5-phosphate (R01056, EC 5.3.1.6). Catalysed by ribose 5-phosphate isomerase B: DCF50_p2891.

[Coenzyme A biosynthesis, pantothenate => CoA (module M00120, complete in this genome)]
1) Pantothenate <=> D-4'-Phosphopantothenate. ATP + Pantothenate <=> ADP + D-4'-Phosphopantothenate (R03018, EC 2.7.1.33). Catalysed by type III pantothenate kinase: DCF50_p352.
2) D-4'-Phosphopantothenate <=> (R)-4'-Phosphopantothenoyl-L-cysteine. CTP + D-4'-Phosphopantothenate + L-Cysteine <=> CMP + Diphosphate + (R)-4'-Phosphopantothenoyl-L-cysteine (R04231, EC 6.3.2.5). Catalysed by phosphopantothenoylcysteine decarboxylase / phosphopantothenate---cysteine ligase: DCF50_p1448.
3) (R)-4'-Phosphopantothenoyl-L-cysteine <=> Pantetheine 4'-phosphate. (R)-4'-Phosphopantothenoyl-L-cysteine <=> Pantetheine 4'-phosphate + CO2 (R03269, EC 4.1.1.36). Catalysed by phosphopantothenoylcysteine decarboxylase / phosphopantothenate---cysteine ligase: DCF50_p1448.
4) Pantetheine 4'-phosphate <=> Dephospho-CoA. ATP + Pantetheine 4'-phosphate <=> Diphosphate + Dephospho-CoA (R03035, EC 2.7.7.3). Catalysed by pantetheine-phosphate adenylyltransferase: DCF50_p987.
5) Dephospho-CoA <=> CoA. ATP + Dephospho-CoA <=> ADP + CoA (R00130, EC 2.7.1.24). Catalysed by dephospho-CoA kinase: DCF50_p970.

[Adenine ribonucleotide biosynthesis, IMP => ADP,ATP (module M00049, complete in this genome)]
1) IMP <=> N6-(1,2-Dicarboxyethyl)-AMP. GTP + IMP + L-Aspartate <=> GDP + Orthophosphate + N6-(1,2-Dicarboxyethyl)-AMP (R01135, EC 6.3.4.4). Catalysed by adenylosuccinate synthase: DCF50_p2959.
2) N6-(1,2-Dicarboxyethyl)-AMP <=> AMP. N6-(1,2-Dicarboxyethyl)-AMP <=> Fumarate + AMP (R01083, EC 4.3.2.2). Catalysed by adenylosuccinate lyase: DCF50_p2200.
3) AMP <=> ADP. ATP + AMP <=> 2 ADP (R00127, EC 2.7.4.3). Catalysed by adenylate kinase: DCF50_p1878.
4) ADP <=> ATP. ATP + NDP <=> ADP + Nucleoside triphosphate (R00331, EC 2.7.4.6). Catalysed by nucleoside-diphosphate kinase: DCF50_p340.

[Citrate cycle, first carbon oxidation, oxaloacetate => 2-oxoglutarate (module M00010, complete in this genome)]
1) Oxaloacetate + Acetyl-CoA <=> Citrate. Citrate + CoA <=> Acetyl-CoA + H2O + Oxaloacetate (R00351, EC 2.3.3.5). Catalysed by 2-methylcitrate synthase: DCF50_p2711, DCF50_p2808.
2) Citrate <=> Isocitrate. Reaction R01325 then R01900 or R01324. No gene is listed for this step.
3) Isocitrate <=> 2-Oxoglutarate. Isocitrate + NADP+ <=> Oxalosuccinate + NADPH + H+ (R01899, EC 1.1.1.42). Catalysed by isocitrate dehydrogenase: DCF50_p1096. Then: Oxalosuccinate <=> 2-Oxoglutarate + CO2 (R00268, EC 1.1.1.42). Catalysed by isocitrate dehydrogenase: DCF50_p1096. Alternatively: Isocitrate + NADP+ <=> 2-Oxoglutarate + CO2 + NADPH + H+ (R00267, EC 1.1.1.42). Catalysed by isocitrate dehydrogenase: DCF50_p1096.

[Leucine biosynthesis, 2-oxoisovalerate => 2-oxoisocaproate (module M00432, complete in this genome)]
1) 3-Methyl-2-oxobutanoic acid + Acetyl-CoA <=> alpha-Isopropylmalate. alpha-Isopropylmalate + CoA <=> Acetyl-CoA + 3-Methyl-2-oxobutanoic acid + H2O (R01213, EC 2.3.3.13). Catalysed by 2-isopropylmalate synthase: DCF50_p1738, DCF50_p2008, DCF50_p2619, leuA (DCF50_p960).
2) alpha-Isopropylmalate => (2R,3S)-3-Isopropylmalate. alpha-Isopropylmalate <=> 2-Isopropylmaleate + H2O (R03968, EC 4.2.1.33). Catalysed by 3-isopropylmalate/(R)-2-methylmalate dehydratase large subunit: leuC (DCF50_p959); 3-isopropylmalate/(R)-2-methylmalate dehydratase small subunit: leuD (DCF50_p958). Then: (2R,3S)-3-Isopropylmalate <=> 2-Isopropylmaleate + H2O (R04001, EC 4.2.1.33). Catalysed by 3-isopropylmalate/(R)-2-methylmalate dehydratase large subunit: leuC; 3-isopropylmalate/(R)-2-methylmalate dehydratase small subunit: leuD.
3) (2R,3S)-3-Isopropylmalate <=> 4-Methyl-2-oxopentanoate. (2R,3S)-3-Isopropylmalate + NAD+ <=> (2S)-2-Isopropyl-3-oxosuccinate + NADH + H+ (R04426, EC 1.1.1.85). Catalysed by 3-isopropylmalate dehydrogenase: leuB (DCF50_p957). Then: 4-Methyl-2-oxopentanoate + CO2 <=> (2S)-2-Isopropyl-3-oxosuccinate (R01652). Non-enzymatic.

[Fatty acid biosynthesis, initiation (module M00082, complete in this genome)]
1) Acetyl-CoA <=> Malonyl-CoA. ATP + Acetyl-CoA + HCO3- <=> ADP + Orthophosphate + Malonyl-CoA (R00742, EC 6.4.1.2). Catalysed by acetyl-CoA carboxylase, biotin carboxylase subunit: accC (DCF50_p2717); acetyl-CoA carboxylase carboxyl transferase subunit alpha: accA (DCF50_p2715); acetyl-CoA carboxylase carboxyl transferase subunit beta: accD (DCF50_p2716); acetyl-CoA carboxylase biotin carboxyl carrier protein: accB (DCF50_p2719).
2) Malonyl-CoA <=> Malonyl-[acyl-carrier protein]. Malonyl-CoA + Acyl-carrier protein <=> CoA + Malonyl-[acyl-carrier protein] (R01626, EC 2.3.1.39). Catalysed by [acyl-carrier-protein] S-malonyltransferase: DCF50_p2722.
3) From the substrate of step 1: Acetyl-CoA <=> Acetyl-[acyl-carrier protein]. Reaction R01624. No gene is listed for this step.
4) Acetyl-[acyl-carrier protein] + Malonyl-[acyl-carrier protein] <=> Acetoacetyl-[acp]. Reaction R04355 (DCF50_p1292, DCF50_p2720), as in step 1 of module M00083.
Alternative to steps 3-4: Acetyl-CoA + Malonyl-[acyl-carrier protein] <=> Acetoacetyl-[acp]. Acetyl-CoA + Malonyl-[acyl-carrier protein] <=> Acetoacetyl-[acp] + CoA + CO2 (R10707, EC 2.3.1.180). Catalysed by 3-oxoacyl-[acyl-carrier-protein] synthase III: DCF50_p2725.

[Pyruvate oxidation, pyruvate => acetyl-CoA (module M00307, complete in this genome)]
1) Pyruvate + Thiamin diphosphate => 2-(alpha-Hydroxyethyl)thiamine diphosphate. Pyruvate + Thiamin diphosphate <=> 2-(alpha-Hydroxyethyl)thiamine diphosphate + CO2 (R00014, EC 2.2.1.6). Catalysed by acetolactate synthase I/II/III large subunit: DCF50_p1566, DCF50_p905, DCF50_p963; acetolactate synthase I/III small subunit: DCF50_p904, DCF50_p962.
2) 2-(alpha-Hydroxyethyl)thiamine diphosphate + Enzyme N6-(lipoyl)lysine => [Dihydrolipoyllysine-residue acetyltransferase] S-acetyldihydrolipoyllysine + Thiamin diphosphate. Reaction R03270. No gene is listed for this step.
3) [Dihydrolipoyllysine-residue acetyltransferase] S-acetyldihydrolipoyllysine => Acetyl-CoA + Enzyme N6-(dihydrolipoyl)lysine. Reaction R02569. No gene is listed for this step.
Alternative to steps 1-3: Pyruvate <=> Acetyl-CoA. Pyruvate + CoA + NAD+ <=> Acetyl-CoA + CO2 + NADH + H+ (R00209, EC 1.2.1.104). Catalysed by dihydrolipoyl dehydrogenase: DCF50_p216. Alternatively: 2 Reduced ferredoxin + Acetyl-CoA + CO2 + 2 H+ <=> 2 Oxidized ferredoxin + Pyruvate + CoA (R01196, EC 1.2.7.1, 1.2.7.11). Catalysed by 2-oxoglutarate/2-oxoacid ferredoxin oxidoreductase subunit alpha: DCF50_p980; 2-oxoglutarate/2-oxoacid ferredoxin oxidoreductase subunit beta: DCF50_p979; pyruvate-ferredoxin/flavodoxin oxidoreductase: DCF50_p269, DCF50_p2740. Alternatively: Pyruvate + CoA + Oxidized flavodoxin <=> Acetyl-CoA + CO2 + Reduced flavodoxin (R10866, EC 1.2.8.1). Catalysed by pyruvate-ferredoxin/flavodoxin oxidoreductase: DCF50_p269, DCF50_p2740.
4) Enzyme N6-(dihydrolipoyl)lysine <=> Enzyme N6-(lipoyl)lysine. Enzyme N6-(dihydrolipoyl)lysine + NAD+ <=> Enzyme N6-(lipoyl)lysine + NADH + H+ (R07618, EC 1.8.1.4). Catalysed by dihydrolipoyl dehydrogenase: DCF50_p216.

[GDP-DDmanHep biosynthesis, sedoheptulose-7P => GDP-DDmanHep (module M01028, complete in this genome)]
1) Sedoheptulose 7-phosphate <=> D-glycero-alpha-D-manno-Heptose 7-phosphate (R09769, EC 5.3.1.28). Catalysed by D-sedoheptulose 7-phosphate isomerase: DCF50_p1137.
2) D-glycero-alpha-D-manno-Heptose 7-phosphate <=> D-glycero-alpha-D-manno-Heptose 1,7-bisphosphate. D-glycero-alpha-D-manno-Heptose 7-phosphate + ATP <=> D-glycero-alpha-D-manno-Heptose 1,7-bisphosphate + ADP (R09770, EC 2.7.1.168). Catalysed by D-glycero-alpha-D-manno-heptose-7-phosphate kinase: DCF50_p1138.
3) D-glycero-alpha-D-manno-Heptose 1,7-bisphosphate <=> D-glycero-alpha-D-manno-Heptose 1-phosphate. D-glycero-alpha-D-manno-Heptose 1,7-bisphosphate + H2O <=> D-glycero-alpha-D-manno-Heptose 1-phosphate + Orthophosphate (R09771, EC 3.1.3.83). Catalysed by D-glycero-D-manno-heptose 1,7-bisphosphate phosphatase: DCF50_p1135.
4) D-glycero-alpha-D-manno-Heptose 1-phosphate <=> GDP-D-glycero-alpha-D-manno-heptose. D-glycero-alpha-D-manno-Heptose 1-phosphate + GTP <=> GDP-D-glycero-alpha-D-manno-heptose + Diphosphate (R09772, EC 2.7.7.71). Catalysed by D-glycero-alpha-D-manno-heptose 1-phosphate guanylyltransferase: DCF50_p1136.

[Proline biosynthesis, glutamate => proline (module M00015, complete in this genome)]
1) L-Glutamate <=> L-Glutamyl 5-phosphate. ATP + L-Glutamate <=> ADP + L-Glutamyl 5-phosphate (R00239, EC 2.7.2.11). Catalysed by glutamate 5-kinase: DCF50_p937.
2) L-Glutamyl 5-phosphate <=> L-Glutamate 5-semialdehyde. L-Glutamate 5-semialdehyde + Orthophosphate + NADP+ <=> L-Glutamyl 5-phosphate + NADPH + H+ (R03313, EC 1.2.1.41). Catalysed by glutamate-5-semialdehyde dehydrogenase: DCF50_p936.
3) L-Glutamate 5-semialdehyde <=> (S)-1-Pyrroline-5-carboxylate. L-Glutamate 5-semialdehyde <=> (S)-1-Pyrroline-5-carboxylate + H2O (R03314). Non-enzymatic.
4) (S)-1-Pyrroline-5-carboxylate <=> L-Proline. L-Proline + NADP+ <=> (S)-1-Pyrroline-5-carboxylate + NADPH + H+ (R01251, EC 1.5.1.2). Catalysed by pyrroline-5-carboxylate reductase: DCF50_p938.

[Arginine biosynthesis, ornithine => arginine (module M00844, complete in this genome)]
1) Carbamoyl phosphate + L-Ornithine <=> L-Citrulline. Carbamoyl phosphate + L-Ornithine <=> Orthophosphate + L-Citrulline (R01398, EC 2.1.3.3). Catalysed by ornithine carbamoyltransferase: DCF50_p1843.
2) L-Citrulline + L-Aspartate <=> N-(L-Arginino)succinate. ATP + L-Citrulline + L-Aspartate <=> AMP + Diphosphate + N-(L-Arginino)succinate (R01954, EC 6.3.4.5). Catalysed by argininosuccinate synthase: DCF50_p1842.
3) N-(L-Arginino)succinate <=> L-Arginine + Fumarate. N-(L-Arginino)succinate <=> Fumarate + L-Arginine (R01086, EC 4.3.2.1). Catalysed by argininosuccinate lyase: DCF50_p1841.

[Heme biosynthesis, archaea, siroheme => heme (module M00847, complete in this genome)]
1) Siroheme <=> 12,18-Didecarboxysiroheme. Siroheme <=> 12,18-Didecarboxysiroheme + 2 CO2 (R12000, EC 4.1.1.111). Catalysed by siroheme decarboxylase: DCF50_p1080.
2) 12,18-Didecarboxysiroheme <=> Fe-coproporphyrin III (R12001). Catalysed by Fe-coproporphyrin III synthase: DCF50_p1082.
3) Fe-coproporphyrin III <=> Heme. Fe-coproporphyrin III + 2 S-Adenosyl-L-methionine <=> Heme + 2 CO2 + 2 5'-Deoxyadenosine + 2 L-Methionine (R12002, EC 1.3.98.6). Catalysed by AdoMet-dependent heme synthase: DCF50_p1081.

[GDP-D-Rha biosynthesis, GDP-Man => GDP-D-Rha (module M01018, complete in this genome)]
1) GDP-mannose <=> GDP-4-dehydro-6-deoxy-D-mannose. GDP-mannose <=> GDP-4-dehydro-6-deoxy-D-mannose + H2O (R00888, EC 4.2.1.47). Catalysed by GDPmannose 4,6-dehydratase: DCF50_p1141.
2) GDP-4-dehydro-6-deoxy-D-mannose <=> GDP-6-deoxy-D-mannose. GDP-6-deoxy-D-mannose + NAD+ <=> GDP-4-dehydro-6-deoxy-D-mannose + NADH + H+ (R03397, EC 1.1.1.281). Catalysed by GDP-4-dehydro-6-deoxy-D-mannose reductase: DCF50_p1140. Alternatively: GDP-6-deoxy-D-mannose + NADP+ <=> GDP-4-dehydro-6-deoxy-D-mannose + NADPH + H+ (R03399, EC 1.1.1.281). Catalysed by GDP-4-dehydro-6-deoxy-D-mannose reductase: DCF50_p1140.

[Cysteine biosynthesis, serine => cysteine (module M00021, complete in this genome)]
1) L-Serine <=> O-Acetyl-L-serine. L-Serine + Acetyl-CoA <=> O-Acetyl-L-serine + CoA (R00586, EC 2.3.1.30). Catalysed by serine O-acetyltransferase: DCF50_p1753.
2) O-Acetyl-L-serine + Hydrogen sulfide <=> L-Cysteine. O-Acetyl-L-serine + Hydrogen sulfide <=> L-Cysteine + Acetate (R00897, EC 2.5.1.47). Catalysed by cysteine synthase: DCF50_p1751, DCF50_p1764.

[Phosphate acetyltransferase-acetate kinase pathway, acetyl-CoA => acetate (module M00579, complete in this genome)]
1) Acetyl-CoA <=> Acetyl phosphate. Acetyl-CoA + Orthophosphate <=> CoA + Acetyl phosphate (R00230, EC 2.3.1.8). Catalysed by putative phosphotransacetylase: DCF50_p1471.
2) Acetyl phosphate <=> Acetate. ATP + Acetate <=> ADP + Acetyl phosphate (R00315, EC 2.7.2.1). Catalysed by acetate kinase: DCF50_p2165.

[Tetrahydrofolate biosynthesis, GTP => THF (module M00126, partly present)]
1) GTP <=> Formamidopyrimidine nucleoside triphosphate. Reaction R00428 (DCF50_p861), as in step 1 of module M00988.
2) Formamidopyrimidine nucleoside triphosphate <=> 2,5-Diaminopyrimidine nucleoside triphosphate. Reaction R05046 (DCF50_p861), as in step 2 of module M00988.
3) 2,5-Diaminopyrimidine nucleoside triphosphate <=> 2,5-Diamino-6-(5'-triphosphoryl-3',4'-trihydroxy-2'-oxopentyl)-amino-4-oxopyrimidine. Reaction R05048 (DCF50_p861), as in step 3 of module M00988.
4) 2,5-Diamino-6-(5'-triphosphoryl-3',4'-trihydroxy-2'-oxopentyl)-amino-4-oxopyrimidine <=> 7,8-Dihydroneopterin 3'-triphosphate. Reaction R04639 (DCF50_p861), as in step 4 of module M00988.
5) 7,8-Dihydroneopterin 3'-triphosphate <=> Dihydroneopterin phosphate. Reaction R04638. No gene is listed for this step.
6) Dihydroneopterin phosphate <=> 7,8-Dihydroneopterin. Reaction R04621. No gene is listed for this step.
7) 7,8-Dihydroneopterin <=> 6-(Hydroxymethyl)-7,8-dihydropterin. 7,8-Dihydroneopterin <=> Glycolaldehyde + 6-(Hydroxymethyl)-7,8-dihydropterin (R03504, EC 4.1.2.25). Catalysed by 7,8-dihydroneopterin aldolase/epimerase/oxygenase: DCF50_p344.
8) 6-(Hydroxymethyl)-7,8-dihydropterin <=> 6-Hydroxymethyl-7,8-dihydropterin diphosphate. ATP + 6-(Hydroxymethyl)-7,8-dihydropterin <=> AMP + 6-Hydroxymethyl-7,8-dihydropterin diphosphate (R03503, EC 2.7.6.3). Catalysed by 2-amino-4-hydroxy-6-hydroxymethyldihydropteridine diphosphokinase: DCF50_p345.
9) From the product of step 7: 6-(Hydroxymethyl)-7,8-dihydropterin <=> Dihydropteroate. 6-(Hydroxymethyl)-7,8-dihydropterin + 4-Aminobenzoate <=> Dihydropteroate + H2O (R03066, EC 2.5.1.15). Catalysed by dihydropteroate synthase: DCF50_p343.
10) From the product of step 8: 6-Hydroxymethyl-7,8-dihydropterin diphosphate <=> Dihydropteroate. 6-Hydroxymethyl-7,8-dihydropterin diphosphate + 4-Aminobenzoate <=> Diphosphate + Dihydropteroate (R03067, EC 2.5.1.15). Catalysed by dihydropteroate synthase: DCF50_p343.
11) Dihydropteroate <=> Dihydrofolate. ATP + Dihydropteroate + L-Glutamate <=> ADP + Orthophosphate + Dihydrofolate (R02237, EC 6.3.2.12, 6.3.2.17). Catalysed by dihydrofolate synthase / folylpolyglutamate synthase: DCF50_p2623.
12) Dihydrofolate <=> Tetrahydrofolate. Tetrahydrofolate + NAD+ <=> Dihydrofolate + NADH + H+ (R00936, EC 1.5.1.3). Catalysed by dihydrofolate reductase: DCF50_p1922. Alternatively: Tetrahydrofolate + NADP+ <=> Dihydrofolate + NADPH + H+ (R00939, EC 1.5.1.3). Catalysed by dihydrofolate reductase: DCF50_p1922.

[Reductive pentose phosphate cycle (Calvin cycle) (module M00165, partly present)]
1) CO2 + D-Ribulose 1,5-bisphosphate <=> 3-Phospho-D-glycerate. Reaction R00024. No gene is listed for this step.
2) 3-Phospho-D-glycerate <=> 3-Phospho-D-glyceroyl phosphate. Reaction R01512 (DCF50_p2829), as in step 3 of module M00002.
3) 3-Phospho-D-glyceroyl phosphate <=> D-Glyceraldehyde 3-phosphate. Reaction R01061 (DCF50_p652), as in step 2 of module M00002.
4) D-Glyceraldehyde 3-phosphate <=> Glycerone phosphate. Reaction R01015 (DCF50_p2828), as in step 1 of module M00002.
5) D-Glyceraldehyde 3-phosphate + Glycerone phosphate <=> D-Fructose 1,6-bisphosphate. D-Fructose 1,6-bisphosphate <=> Glycerone phosphate + D-Glyceraldehyde 3-phosphate (R01068, EC 4.1.2.13). Catalysed by fructose-bisphosphate aldolase, class II: DCF50_p2811.
6) D-Fructose 1,6-bisphosphate <=> D-Fructose 6-phosphate. D-Fructose 1,6-bisphosphate + H2O <=> D-Fructose 6-phosphate + Orthophosphate (R00762, EC 3.1.3.11). Catalysed by fructose-1,6-bisphosphatase II: DCF50_p2899.
7) D-Fructose 6-phosphate + D-Glyceraldehyde 3-phosphate <=> D-Erythrose 4-phosphate + D-Xylulose 5-phosphate. Reaction R01067 (DCF50_p1570, DCF50_p1571, DCF50_p2853, DCF50_p2854), as in step 1 of module M00007.
8) D-Erythrose 4-phosphate + Glycerone phosphate <=> Sedoheptulose 1,7-bisphosphate. Sedoheptulose 1,7-bisphosphate <=> Glycerone phosphate + D-Erythrose 4-phosphate (R01829, EC 4.1.2.13). Catalysed by fructose-bisphosphate aldolase, class II: DCF50_p2811.
9) From the product of step 7: D-Erythrose 4-phosphate + D-Fructose 6-phosphate <=> Sedoheptulose 7-phosphate + D-Glyceraldehyde 3-phosphate. Reaction R08575 (DCF50_p2900), as in step 2 of module M00007.
10) From the product of step 8: Sedoheptulose 1,7-bisphosphate <=> Sedoheptulose 7-phosphate. Reaction R01845. No gene is listed for this step.
11) Sedoheptulose 7-phosphate + D-Glyceraldehyde 3-phosphate <=> D-Ribose 5-phosphate + D-Xylulose 5-phosphate. Reaction R01641 (DCF50_p1570, DCF50_p1571, DCF50_p2853, DCF50_p2854), as in step 3 of module M00007.
12) D-Ribose 5-phosphate <=> D-Ribulose 5-phosphate. Reaction R01056 (DCF50_p2891), as in step 5 of module M00007.
13) From the product of step 11: D-Xylulose 5-phosphate <=> D-Ribulose 5-phosphate. Reaction R01529 (DCF50_p2178), as in step 4 of module M00007.
14) D-Ribulose 5-phosphate <=> D-Ribulose 1,5-bisphosphate. Reaction R01523. No gene is listed for this step.

[Cobalamin biosynthesis, anaerobic, uroporphyrinogen III => sirohydrochlorin => cobyrinate a,c-diamide (module M00924, partly present)]
1) Uroporphyrinogen III <=> Precorrin 2. 2 S-Adenosyl-L-methionine + Uroporphyrinogen III <=> 2 S-Adenosyl-L-homocysteine + Precorrin 2 (R03194, EC 2.1.1.107). Catalysed by uroporphyrinogen III methyltransferase / synthase: hemD (DCF50_p2935).
2) Precorrin 2 <=> Sirohydrochlorin. Reaction R03947. No gene is listed for this step.
3) Sirohydrochlorin <=> Cobalt-sirohydrochlorin. Reaction R05807. No gene is listed for this step.
4) Cobalt-sirohydrochlorin <=> Cobalt-factor III. Cobalt-sirohydrochlorin + S-Adenosyl-L-methionine <=> Cobalt-factor III + S-Adenosyl-L-homocysteine (R05808, EC 2.1.1.151). Catalysed by precorrin-2/cobalt-factor-2 C20-methyltransferase: cobI (DCF50_p2942).
5) Cobalt-factor III <=> Cobalt-precorrin 4. S-Adenosyl-L-methionine + Cobalt-factor III + Reduced acceptor <=> S-Adenosyl-L-homocysteine + Cobalt-precorrin 4 + Acceptor (R11580, EC 2.1.1.272). Catalysed by precorrin-3B C17-methyltransferase / cobalt-factor III methyltransferase: cbiH (DCF50_p2938).
6) Cobalt-precorrin 4 <=> Cobalt-precorrin 5A. Cobalt-precorrin 4 + S-Adenosyl-L-methionine <=> Cobalt-precorrin 5A + S-Adenosyl-L-homocysteine (R05810, EC 2.1.1.271). Catalysed by precorrin-4/cobalt-precorrin-4 C11-methyltransferase: cbiF (DCF50_p2941).
7) Cobalt-precorrin 5A <=> Cobalt-precorrin 5B. Cobalt-precorrin 5A + H2O <=> Cobalt-precorrin 5B + Acetaldehyde (R07772, EC 3.7.1.12). Catalysed by cobalt-precorrin 5A hydrolase: cbiG (DCF50_p2940).
8) Cobalt-precorrin 5B <=> Cobalt-precorrin 6. Cobalt-precorrin 5B + S-Adenosyl-L-methionine <=> Cobalt-precorrin 6 + S-Adenosyl-L-homocysteine (R07773, EC 2.1.1.195). Catalysed by cobalt-precorrin-5B (C1)-methyltransferase: DCF50_p1258, cbiD (DCF50_p2943).
9) Cobalt-precorrin 6 <=> Cobalt-dihydro-precorrin 6. Cobalt-precorrin 6 + NADH + H+ <=> Cobalt-dihydro-precorrin 6 + NAD+ (R05812, EC 1.3.1.106). Catalysed by precorrin-6A/cobalt-precorrin-6A reductase: cbiJ (DCF50_p2937).
10) Cobalt-dihydro-precorrin 6 <=> Cobalt-precorrin 7. Cobalt-dihydro-precorrin 6 + S-Adenosyl-L-methionine <=> Cobalt-precorrin 7 + S-Adenosyl-L-homocysteine + CO2 (R07774, EC 2.1.1.196). Catalysed by precorrin-6B C5,15-methyltransferase / cobalt-precorrin-6B C5,C15-methyltransferase: cbiT (DCF50_p2931).
11) Cobalt-precorrin 7 <=> Cobalt-precorrin 8. Cobalt-precorrin 7 + S-Adenosyl-L-methionine <=> Cobalt-precorrin 8 + S-Adenosyl-L-homocysteine (R07775, EC 2.1.1.289). Catalysed by precorrin-6B C5,15-methyltransferase / cobalt-precorrin-6B C5,C15-methyltransferase: cbiT.
12) Cobalt-precorrin 8 <=> Cobyrinate (R05814, EC 5.4.99.60). Catalysed by precorrin-8X/cobalt-precorrin-8 methylmutase: cbiC (DCF50_p2930).
13) Cobyrinate <=> Cob(II)yrinate a,c diamide. Cobyrinate + 2 L-Glutamine + 2 ATP + 2 H2O <=> Cob(II)yrinate a,c diamide + 2 L-Glutamate + 2 ADP + 2 Orthophosphate (R05815, EC 6.3.5.11). Catalysed by cobyrinic acid a,c-diamide synthase: DCF50_p63, cobB (DCF50_p808).

[De novo purine biosynthesis, PRPP + glutamine => IMP (module M00048, partly present)]
1) 5-Phospho-alpha-D-ribose 1-diphosphate + L-Glutamine <=> 5-Phosphoribosylamine. 5-Phosphoribosylamine + Diphosphate + L-Glutamate <=> L-Glutamine + 5-Phospho-alpha-D-ribose 1-diphosphate + H2O (R01072, EC 2.4.2.14). Catalysed by amidophosphoribosyltransferase: DCF50_p2198.
2) 5-Phosphoribosylamine <=> 5'-Phosphoribosylglycinamide. ATP + 5-Phosphoribosylamine + Glycine <=> ADP + Orthophosphate + 5'-Phosphoribosylglycinamide (R04144, EC 6.3.4.13). Catalysed by phosphoribosylamine---glycine ligase: DCF50_p2194.
3) 5'-Phosphoribosylglycinamide <=> 5'-Phosphoribosyl-N-formylglycinamide. 10-Formyltetrahydrofolate + 5'-Phosphoribosylglycinamide <=> Tetrahydrofolate + 5'-Phosphoribosyl-N-formylglycinamide (R04325, EC 2.1.2.2). Catalysed by phosphoribosylglycinamide formyltransferase 1: DCF50_p2196.
4) 5'-Phosphoribosyl-N-formylglycinamide <=> 2-(Formamido)-N1-(5'-phosphoribosyl)acetamidine. ATP + 5'-Phosphoribosyl-N-formylglycinamide + L-Glutamine + H2O <=> ADP + Orthophosphate + 2-(Formamido)-N1-(5'-phosphoribosyl)acetamidine + L-Glutamate (R04463, EC 6.3.5.3). Catalysed by phosphoribosylformylglycinamidine synthase: DCF50_p2814.
5) 2-(Formamido)-N1-(5'-phosphoribosyl)acetamidine <=> Aminoimidazole ribotide. ATP + 2-(Formamido)-N1-(5'-phosphoribosyl)acetamidine <=> ADP + Orthophosphate + Aminoimidazole ribotide (R04208, EC 6.3.3.1). Catalysed by phosphoribosylformylglycinamidine cyclo-ligase: DCF50_p2197.
6) Aminoimidazole ribotide <=> 5-Carboxyamino-1-(5-phospho-D-ribosyl)imidazole. Reaction R07404. No gene is listed for this step.
7) 5-Carboxyamino-1-(5-phospho-D-ribosyl)imidazole <=> 1-(5-Phospho-D-ribosyl)-5-amino-4-imidazolecarboxylate (R07405, EC 5.4.99.18). Catalysed by 5-(carboxyamino)imidazole ribonucleotide mutase: DCF50_p2201.
8) 1-(5-Phospho-D-ribosyl)-5-amino-4-imidazolecarboxylate <=> 1-(5'-Phosphoribosyl)-5-amino-4-(N-succinocarboxamide)-imidazole. ATP + 1-(5-Phospho-D-ribosyl)-5-amino-4-imidazolecarboxylate + L-Aspartate <=> ADP + Orthophosphate + 1-(5'-Phosphoribosyl)-5-amino-4-(N-succinocarboxamide)-imidazole (R04591, EC 6.3.2.6). Catalysed by phosphoribosylaminoimidazole-succinocarboxamide synthase: DCF50_p2199.
9) 1-(5'-Phosphoribosyl)-5-amino-4-(N-succinocarboxamide)-imidazole <=> 1-(5'-Phosphoribosyl)-5-amino-4-imidazolecarboxamide. 1-(5'-Phosphoribosyl)-5-amino-4-(N-succinocarboxamide)-imidazole <=> Fumarate + 1-(5'-Phosphoribosyl)-5-amino-4-imidazolecarboxamide (R04559, EC 4.3.2.2). Catalysed by adenylosuccinate lyase: DCF50_p2200.
10) 1-(5'-Phosphoribosyl)-5-amino-4-imidazolecarboxamide <=> 1-(5'-Phosphoribosyl)-5-formamido-4-imidazolecarboxamide. 10-Formyltetrahydrofolate + 1-(5'-Phosphoribosyl)-5-amino-4-imidazolecarboxamide <=> Tetrahydrofolate + 1-(5'-Phosphoribosyl)-5-formamido-4-imidazolecarboxamide (R04560, EC 2.1.2.3). Catalysed by phosphoribosylaminoimidazolecarboxamide formyltransferase / IMP cyclohydrolase: DCF50_p2195.
11) 1-(5'-Phosphoribosyl)-5-formamido-4-imidazolecarboxamide <=> IMP. IMP + H2O <=> 1-(5'-Phosphoribosyl)-5-formamido-4-imidazolecarboxamide (R01127, EC 3.5.4.10). Catalysed by phosphoribosylaminoimidazolecarboxamide formyltransferase / IMP cyclohydrolase: DCF50_p2195.

[Glycolysis (Embden-Meyerhof pathway), glucose => pyruvate (module M00001, partly present)]
1) alpha-D-Glucose <=> alpha-D-Glucose 6-phosphate. Reaction R01786 or R02189 or R09085. No gene is listed for this step.
2) alpha-D-Glucose 6-phosphate <=> D-Fructose 6-phosphate (R13199, EC 5.3.1.9). Catalysed by glucose-6-phosphate isomerase: DCF50_p2790.
3) D-Fructose 6-phosphate <=> D-Fructose 1,6-bisphosphate. ATP + D-Fructose 6-phosphate <=> ADP + D-Fructose 1,6-bisphosphate (R00756, EC 2.7.1.11). Catalysed by 6-phosphofructokinase 1: DCF50_p872.
4) D-Fructose 1,6-bisphosphate <=> Glycerone phosphate + D-Glyceraldehyde 3-phosphate. Reaction R01068 (DCF50_p2811), as in step 5 of module M00165.
5) Glycerone phosphate <=> D-Glyceraldehyde 3-phosphate. Reaction R01015 (DCF50_p2828), as in step 1 of module M00002.
6) D-Glyceraldehyde 3-phosphate <=> 3-Phospho-D-glyceroyl phosphate. Reaction R01061 (DCF50_p652), as in step 2 of module M00002.
7) 3-Phospho-D-glyceroyl phosphate <=> 3-Phospho-D-glycerate. Reaction R01512 (DCF50_p2829), as in step 3 of module M00002.
8) 3-Phospho-D-glycerate <=> 2-Phospho-D-glycerate. Reaction R01518 (DCF50_p2827, DCF50_p801), as in step 4 of module M00002.
9) 2-Phospho-D-glycerate <=> Phosphoenolpyruvate. Reaction R00658 (DCF50_p2826), as in step 5 of module M00002.
10) Phosphoenolpyruvate <=> Pyruvate. Reaction R00200 (DCF50_p653), as in step 6 of module M00002.

[Lysine biosynthesis, succinyl-DAP pathway, aspartate => lysine (module M00016, partly present)]
1) L-Aspartate <=> 4-Phospho-L-aspartate. Reaction R00480 (DCF50_p2063), as in step 1 of module M00527.
2) 4-Phospho-L-aspartate <=> L-Aspartate 4-semialdehyde. Reaction R02291 (DCF50_p2064), as in step 2 of module M00527.
3) L-Aspartate 4-semialdehyde <=> (2S,4S)-4-Hydroxy-2,3,4,5-tetrahydrodipicolinate. Reaction R10147 (DCF50_p2062), as in step 3 of module M00527.
4) (2S,4S)-4-Hydroxy-2,3,4,5-tetrahydrodipicolinate <=> 2,3,4,5-Tetrahydrodipicolinate. Reaction R04198 (DCF50_p2067), as in step 4 of module M00527. Alternatively: Reaction R04199 (DCF50_p2067), as in step 4 of module M00527.
5) 2,3,4,5-Tetrahydrodipicolinate <=> N-Succinyl-2-L-amino-6-oxoheptanedioate. Reaction R04365. No gene is listed for this step.
6) N-Succinyl-2-L-amino-6-oxoheptanedioate <=> N-Succinyl-LL-2,6-diaminoheptanedioate. N-Succinyl-LL-2,6-diaminoheptanedioate + 2-Oxoglutarate <=> N-Succinyl-2-L-amino-6-oxoheptanedioate + L-Glutamate (R04475, EC 2.6.1.17). Catalysed by acetylornithine/N-succinyldiaminopimelate aminotransferase: DCF50_p1857.
7) N-Succinyl-LL-2,6-diaminoheptanedioate <=> LL-2,6-Diaminoheptanedioate. N-Succinyl-LL-2,6-diaminoheptanedioate + H2O <=> Succinate + LL-2,6-Diaminoheptanedioate (R02734, EC 3.5.1.18). Catalysed by succinyl-diaminopimelate desuccinylase: DCF50_p2210.
8) LL-2,6-Diaminoheptanedioate <=> meso-2,6-Diaminoheptanedioate. Reaction R02735 (DCF50_p1454), as in step 6 of module M00527.
9) meso-2,6-Diaminoheptanedioate <=> L-Lysine. Reaction R00451 (DCF50_p574), as in step 7 of module M00527.

[Riboflavin biosynthesis, plants and bacteria, GTP => riboflavin/FMN/FAD (module M00125, partly present)]
1) GTP <=> 2,5-Diamino-6-(5-phospho-D-ribosylamino)pyrimidin-4(3H)-one. GTP + 4 H2O <=> Formate + 2,5-Diamino-6-(5-phospho-D-ribosylamino)pyrimidin-4(3H)-one + 2 Orthophosphate (R00425, EC 3.5.4.25). Catalysed by 3,4-dihydroxy 2-butanone 4-phosphate synthase / GTP cyclohydrolase II: DCF50_p614.
2) 2,5-Diamino-6-(5-phospho-D-ribosylamino)pyrimidin-4(3H)-one <=> 5-Amino-6-(5'-phosphoribosylamino)uracil. 2,5-Diamino-6-(5-phospho-D-ribosylamino)pyrimidin-4(3H)-one + H2O <=> 5-Amino-6-(5'-phosphoribosylamino)uracil + Ammonia (R03459, EC 3.5.4.26). Catalysed by diaminohydroxyphosphoribosylaminopyrimidine deaminase / 5-amino-6-(5-phosphoribosylamino)uracil reductase: DCF50_p616.
3) 5-Amino-6-(5'-phosphoribosylamino)uracil <=> 5-Amino-6-(5'-phospho-D-ribitylamino)uracil. 5-Amino-6-(5'-phospho-D-ribitylamino)uracil + NADP+ <=> 5-Amino-6-(5'-phosphoribosylamino)uracil + NADPH + H+ (R03458, EC 1.1.1.193). Catalysed by diaminohydroxyphosphoribosylaminopyrimidine deaminase / 5-amino-6-(5-phosphoribosylamino)uracil reductase: DCF50_p616.
4) 5-Amino-6-(5'-phospho-D-ribitylamino)uracil <=> 5-Amino-6-(1-D-ribitylamino)uracil. Reaction R07280. No gene is listed for this step.
5) New starting compound: D-Ribulose 5-phosphate <=> L-3,4-Dihydroxybutan-2-one 4-phosphate. D-Ribulose 5-phosphate <=> L-3,4-Dihydroxybutan-2-one 4-phosphate + Formate (R07281, EC 4.1.99.12). Catalysed by 3,4-dihydroxy 2-butanone 4-phosphate synthase / GTP cyclohydrolase II: DCF50_p614.
6) 5-Amino-6-(1-D-ribitylamino)uracil + L-3,4-Dihydroxybutan-2-one 4-phosphate <=> 6,7-Dimethyl-8-(D-ribityl)lumazine. 5-Amino-6-(1-D-ribitylamino)uracil + L-3,4-Dihydroxybutan-2-one 4-phosphate <=> 6,7-Dimethyl-8-(D-ribityl)lumazine + 2 H2O + Orthophosphate (R04457, EC 2.5.1.78). Catalysed by 6,7-dimethyl-8-ribityllumazine synthase: DCF50_p613.
7) 6,7-Dimethyl-8-(D-ribityl)lumazine <=> Riboflavin. 2 6,7-Dimethyl-8-(D-ribityl)lumazine <=> Riboflavin + 5-Amino-6-(1-D-ribitylamino)uracil (R00066, EC 2.5.1.9). Catalysed by riboflavin synthase: DCF50_p615.
8) Riboflavin <=> FMN. ATP + Riboflavin <=> ADP + FMN (R00549, EC 2.7.1.26). Catalysed by riboflavin kinase / FMN adenylyltransferase: DCF50_p2078.
9) FMN <=> FAD. ATP + FMN <=> Diphosphate + FAD (R00161, EC 2.7.7.2). Catalysed by riboflavin kinase / FMN adenylyltransferase: DCF50_p2078.

[Deoxyribonucleotide biosynthesis, ADP/GDP/CDP/UDP => dATP/dGTP/dCTP/dUTP (module M00053, partly present)]
1) ADP <=> dADP. dADP + Thioredoxin disulfide + H2O <=> Thioredoxin + ADP (R02017, EC 1.17.4.1). Catalysed by ribonucleoside-diphosphate reductase alpha chain: DCF50_p2735.
2) dADP <=> dATP. ATP + dADP <=> ADP + dATP (R01137, EC 2.7.4.6). Catalysed by nucleoside-diphosphate kinase: DCF50_p340.
3) New starting compound: GDP <=> dGDP. dGDP + Thioredoxin disulfide + H2O <=> GDP + Thioredoxin (R02019, EC 1.17.4.1). Catalysed by ribonucleoside-diphosphate reductase alpha chain: DCF50_p2735.
4) dGDP <=> dGTP. ATP + dGDP <=> ADP + dGTP (R01857, EC 2.7.4.6). Catalysed by nucleoside-diphosphate kinase: DCF50_p340.
5) New starting compound: CDP <=> dCDP. dCDP + Thioredoxin disulfide + H2O <=> Thioredoxin + CDP (R02024, EC 1.17.4.1). Catalysed by ribonucleoside-diphosphate reductase alpha chain: DCF50_p2735.
6) dCDP <=> dCTP. ATP + dCDP <=> ADP + dCTP (R02326, EC 2.7.4.6). Catalysed by nucleoside-diphosphate kinase: DCF50_p340.
7) New starting compound: UDP <=> dUDP. dUDP + Thioredoxin disulfide + H2O <=> Thioredoxin + UDP (R02018, EC 1.17.4.1). Catalysed by ribonucleoside-diphosphate reductase alpha chain: DCF50_p2735.
8) dUDP <=> dUTP. ATP + dUDP <=> ADP + dUTP (R02331, EC 2.7.4.6). Catalysed by nucleoside-diphosphate kinase: DCF50_p340.

[Citrate cycle (TCA cycle, Krebs cycle) (module M00009, partly present)]
1) Acetyl-CoA + Oxaloacetate <=> Citrate. Reaction R00351 (DCF50_p2711, DCF50_p2808), as in step 1 of module M00010.
2) Citrate <=> Isocitrate. Reaction R01325 then R01900 or R01324. No gene is listed for this step.
3) Isocitrate <=> 2-Oxoglutarate. Reaction R01899 (DCF50_p1096), as in step 3 of module M00010. Then: Reaction R00268 (DCF50_p1096), as in step 3 of module M00010. Alternatively: Reaction R00267 (DCF50_p1096), as in step 3 of module M00010.
